Pathway: 2-Oxocarboxylic acid metabolism - Corynebacterium hindlerae
KEGG pathway chin01210
Organism: Corynebacterium hindlerae (Prokaryotes > Bacteria > Actinomycetota > Corynebacterium)
The steps and any description are KEGG's general ones. This genome's genes are matched to them by orthology.
Class: Pathway map

[Valine/isoleucine biosynthesis, pyruvate => valine / 2-oxobutanoate => isoleucine (module M00019, complete in this genome)]
Step 1: Pyruvate => (S)-2-Acetolactate. (S)-2-Acetolactate + CO2 <=> 2 Pyruvate (R00226, EC 2.2.1.6). Catalysed by acetolactate synthase I/II/III large subunit: J5O04_09100; acetolactate synthase I/III small subunit: ilvN (J5O04_09095).
Step 2: (S)-2-Acetolactate <=> 3-Hydroxy-3-methyl-2-oxobutanoic acid (R05071, EC 1.1.1.86). Catalysed by ketol-acid reductoisomerase: ilvC (J5O04_09090).
Step 3: 3-Hydroxy-3-methyl-2-oxobutanoic acid => (R)-2,3-Dihydroxy-3-methylbutanoate. (R)-2,3-Dihydroxy-3-methylbutanoate + NADP+ <=> 3-Hydroxy-3-methyl-2-oxobutanoic acid + NADPH + H+ (R04440, EC 1.1.1.86). Catalysed by ketol-acid reductoisomerase: ilvC.
- Alternative to steps 2-3: (S)-2-Acetolactate => (R)-2,3-Dihydroxy-3-methylbutanoate. (R)-2,3-Dihydroxy-3-methylbutanoate + NADP+ <=> (S)-2-Acetolactate + NADPH + H+ (R04439, EC 1.1.1.86). Catalysed by ketol-acid reductoisomerase: ilvC.
Step 4: (R)-2,3-Dihydroxy-3-methylbutanoate => 3-Methyl-2-oxobutanoic acid. (R)-2,3-Dihydroxy-3-methylbutanoate <=> 3-Methyl-2-oxobutanoic acid + H2O (R04441, EC 4.2.1.9). Catalysed by dihydroxy-acid dehydratase: ilvD (J5O04_09110).
Step 5: 3-Methyl-2-oxobutanoic acid <=> L-Valine. L-Valine + 2-Oxoglutarate <=> 3-Methyl-2-oxobutanoic acid + L-Glutamate (R01214, EC 2.6.1.42). Catalysed by branched-chain amino acid aminotransferase: J5O04_09945.
Step 6: New starting compound: 2-Oxobutanoate => (S)-2-Aceto-2-hydroxybutanoate. Pyruvate + 2-Oxobutanoate <=> (S)-2-Aceto-2-hydroxybutanoate + CO2 (R08648, EC 2.2.1.6). Catalysed by acetolactate synthase I/II/III large subunit: J5O04_09100; acetolactate synthase I/III small subunit: ilvN.
Step 7: (S)-2-Aceto-2-hydroxybutanoate <=> (R)-3-Hydroxy-3-methyl-2-oxopentanoate (R05069, EC 1.1.1.86). Catalysed by ketol-acid reductoisomerase: ilvC.
Step 8: (R)-3-Hydroxy-3-methyl-2-oxopentanoate => (R)-2,3-Dihydroxy-3-methylpentanoate. (R)-2,3-Dihydroxy-3-methylpentanoate + NADP+ <=> (R)-3-Hydroxy-3-methyl-2-oxopentanoate + NADPH + H+ (R05068, EC 1.1.1.86). Catalysed by ketol-acid reductoisomerase: ilvC.
Step 9: (R)-2,3-Dihydroxy-3-methylpentanoate => (S)-3-Methyl-2-oxopentanoic acid. (R)-2,3-Dihydroxy-3-methylpentanoate <=> (S)-3-Methyl-2-oxopentanoic acid + H2O (R05070, EC 4.2.1.9). Catalysed by dihydroxy-acid dehydratase: ilvD.
Step 10: (S)-3-Methyl-2-oxopentanoic acid <=> L-Isoleucine. L-Isoleucine + 2-Oxoglutarate <=> (S)-3-Methyl-2-oxopentanoic acid + L-Glutamate (R02199, EC 2.6.1.42). Catalysed by branched-chain amino acid aminotransferase: J5O04_09945.

[Citrate cycle, first carbon oxidation, oxaloacetate => 2-oxoglutarate (module M00010, complete in this genome)]
Step 1: Oxaloacetate + Acetyl-CoA => Citrate. Citrate + CoA <=> Acetyl-CoA + H2O + Oxaloacetate (R00351, EC 2.3.3.1, 2.3.3.5). Catalysed by citrate synthase: J5O04_05100; 2-methylcitrate synthase: J5O04_04260.
Step 2: Citrate => Isocitrate. Citrate <=> cis-Aconitate + H2O (R01325, EC 4.2.1.3). Catalysed by aconitate hydratase A / 2-methylisocitrate dehydratase: can (J5O04_08000). Then: Isocitrate <=> cis-Aconitate + H2O (R01900, EC 4.2.1.3). Catalysed by aconitate hydratase A / 2-methylisocitrate dehydratase: can. Alternatively: Citrate <=> Isocitrate (R01324, EC 4.2.1.3). Catalysed by aconitate hydratase A / 2-methylisocitrate dehydratase: can.
Step 3: Isocitrate => 2-Oxoglutarate. Isocitrate + NADP+ <=> Oxalosuccinate + NADPH + H+ (R01899, EC 1.1.1.42). Catalysed by isocitrate dehydrogenase: J5O04_04115. Then: Oxalosuccinate <=> 2-Oxoglutarate + CO2 (R00268, EC 1.1.1.42). Catalysed by isocitrate dehydrogenase: J5O04_04115. Alternatively: Isocitrate + NADP+ <=> 2-Oxoglutarate + CO2 + NADPH + H+ (R00267, EC 1.1.1.42). Catalysed by isocitrate dehydrogenase: J5O04_04115.

[Ornithine biosynthesis, glutamate => ornithine (module M00028, complete in this genome)]
Step 1: L-Glutamate => N-Acetyl-L-glutamate. Acetyl-CoA + L-Glutamate <=> CoA + N-Acetyl-L-glutamate (R00259, EC 2.3.1.1). Catalysed by glutamate N-acetyltransferase / amino-acid N-acetyltransferase: argJ (J5O04_08705); N-acetylglutamate synthase: J5O04_12360.
Step 2: N-Acetyl-L-glutamate => N-Acetyl-L-glutamate 5-phosphate. ATP + N-Acetyl-L-glutamate <=> ADP + N-Acetyl-L-glutamate 5-phosphate (R02649, EC 2.7.2.8). Catalysed by acetylglutamate kinase: argB (J5O04_08700).
Step 3: N-Acetyl-L-glutamate 5-phosphate => N-Acetyl-L-glutamate 5-semialdehyde. N-Acetyl-L-glutamate 5-semialdehyde + Orthophosphate + NADP+ <=> N-Acetyl-L-glutamate 5-phosphate + NADPH + H+ (R03443, EC 1.2.1.38). Catalysed by N-acetyl-gamma-glutamyl-phosphate reductase: J5O04_08710.
Step 4: N-Acetyl-L-glutamate 5-semialdehyde => N-Acetylornithine. N-Acetylornithine + 2-Oxoglutarate <=> N-Acetyl-L-glutamate 5-semialdehyde + L-Glutamate (R02283, EC 2.6.1.11). Catalysed by acetylornithine/N-succinyldiaminopimelate aminotransferase: J5O04_08695.
Step 5: N-Acetylornithine => L-Ornithine. N-Acetylornithine + L-Glutamate <=> L-Ornithine + N-Acetyl-L-glutamate (R02282, EC 2.3.1.35). Catalysed by glutamate N-acetyltransferase / amino-acid N-acetyltransferase: argJ.

[Leucine biosynthesis, 2-oxoisovalerate => 2-oxoisocaproate (module M00432, complete in this genome)]
Step 1: 3-Methyl-2-oxobutanoic acid + Acetyl-CoA => alpha-Isopropylmalate. alpha-Isopropylmalate + CoA <=> Acetyl-CoA + 3-Methyl-2-oxobutanoic acid + H2O (R01213, EC 2.3.3.13). Catalysed by 2-isopropylmalate synthase: leuA (J5O04_02560).
Step 2: alpha-Isopropylmalate => (2R,3S)-3-Isopropylmalate. alpha-Isopropylmalate <=> 2-Isopropylmaleate + H2O (R03968, EC 4.2.1.33). Catalysed by 3-isopropylmalate/(R)-2-methylmalate dehydratase large subunit: leuC (J5O04_08975); 3-isopropylmalate/(R)-2-methylmalate dehydratase small subunit: leuD (J5O04_08970). Then: (2R,3S)-3-Isopropylmalate <=> 2-Isopropylmaleate + H2O (R04001, EC 4.2.1.33). Catalysed by 3-isopropylmalate/(R)-2-methylmalate dehydratase large subunit: leuC; 3-isopropylmalate/(R)-2-methylmalate dehydratase small subunit: leuD.
Step 3: (2R,3S)-3-Isopropylmalate => 4-Methyl-2-oxopentanoate. (2R,3S)-3-Isopropylmalate + NAD+ <=> (2S)-2-Isopropyl-3-oxosuccinate + NADH + H+ (R04426, EC 1.1.1.85). Catalysed by 3-isopropylmalate dehydrogenase: J5O04_09070. Then: 4-Methyl-2-oxopentanoate + CO2 <=> (2S)-2-Isopropyl-3-oxosuccinate (R01652). Non-enzymatic.

[Isoleucine biosynthesis, pyruvate => 2-oxobutanoate (module M00535, partly present)]
Step 1: Pyruvate => (R)-2-Methylmalate. Reaction R07399. No gene is listed for this step.
Step 2: (R)-2-Methylmalate => 2-Methylmaleate. (R)-2-Methylmalate <=> 2-Methylmaleate + H2O (R03896, EC 4.2.1.35). Catalysed by 3-isopropylmalate/(R)-2-methylmalate dehydratase large subunit: leuC; 3-isopropylmalate/(R)-2-methylmalate dehydratase small subunit: leuD.
Step 3: 2-Methylmaleate => D-erythro-3-Methylmalate. 2-Methylmaleate + H2O <=> D-erythro-3-Methylmalate (R03898, EC 4.2.1.35). Catalysed by 3-isopropylmalate/(R)-2-methylmalate dehydratase large subunit: leuC; 3-isopropylmalate/(R)-2-methylmalate dehydratase small subunit: leuD.
Step 4: D-erythro-3-Methylmalate => 2-Oxobutanoate. 2-Oxobutanoate + CO2 + NADH + H+ <=> D-erythro-3-Methylmalate + NAD+ (R00994, EC 1.1.1.85). Catalysed by 3-isopropylmalate dehydrogenase: J5O04_09070.

[Further reactions]
- L-Aspartate => 4-Phospho-L-aspartate. ATP + L-Aspartate <=> ADP + 4-Phospho-L-aspartate (R00480, EC 2.7.2.4). Catalysed by aspartate kinase: J5O04_02605.
- 4-Phospho-L-aspartate => L-Aspartate 4-semialdehyde. L-Aspartate 4-semialdehyde + Orthophosphate + NADP+ <=> 4-Phospho-L-aspartate + NADPH + H+ (R02291, EC 1.2.1.11). Catalysed by aspartate-semialdehyde dehydrogenase: J5O04_02610.
- 2-Oxoglutarate <=> L-Glutamate. L-Alanine + 2-Oxoglutarate <=> Pyruvate + L-Glutamate (R00258, EC 2.6.1.2). Catalysed by alanine-synthesizing transaminase: J5O04_00210.
- 2-Oxoglutarate => Succinyl-CoA. 2-Oxoglutarate + CoA + NAD+ <=> Succinyl-CoA + CO2 + NADH + H+ (R08549, EC 1.2.1.105). Catalysed by dihydrolipoyl dehydrogenase: lpdA (J5O04_02955); multifunctional 2-oxoglutarate metabolism enzyme: J5O04_09675.
- 2-Oxoadipate => Glutaryl-CoA. 2-Oxoadipate + CoA + NAD+ <=> Glutaryl-CoA + CO2 + NADH + H+ (R01933, EC 1.2.1.-). Catalysed by dihydrolipoyl dehydrogenase: lpdA.
- Pyruvate => Acetyl-CoA. Pyruvate + CoA + NAD+ <=> Acetyl-CoA + CO2 + NADH + H+ (R00209, EC 1.2.1.104). Catalysed by pyruvate dehydrogenase E1 component: aceE (J5O04_10165); dihydrolipoyl dehydrogenase: lpdA; pyruvate dehydrogenase E2 component (dihydrolipoyllysine-residue acetyltransferase): sucB (J5O04_09960).
- 3-Methyl-2-oxobutanoic acid => 2-Methylpropanoyl-CoA. 3-Methyl-2-oxobutanoic acid + CoA + NAD+ <=> 2-Methylpropanoyl-CoA + CO2 + NADH + H+ (R01210, EC 1.2.1.25). Catalysed by dihydrolipoyl dehydrogenase: lpdA.
- 2-Oxobutanoate <=> (S)-2-Aminobutanoate. (S)-2-Aminobutanoate + 2-Oxoglutarate <=> 2-Oxobutanoate + L-Glutamate (R10991, EC 2.6.1.42). Catalysed by branched-chain amino acid aminotransferase: J5O04_09945.
- (S)-3-Methyl-2-oxopentanoic acid => (S)-2-Methylbutanoyl-CoA. (S)-3-Methyl-2-oxopentanoic acid + CoA + NAD+ <=> (S)-2-Methylbutanoyl-CoA + CO2 + NADH + H+ (R03171, EC 1.2.1.25). Catalysed by dihydrolipoyl dehydrogenase: lpdA.
- alpha-Isopropylmalate => (2R,3S)-3-Isopropylmalate. (2R,3S)-3-Isopropylmalate <=> alpha-Isopropylmalate (R10170, EC 4.2.1.33). Catalysed by 3-isopropylmalate/(R)-2-methylmalate dehydratase large subunit: leuC; 3-isopropylmalate/(R)-2-methylmalate dehydratase small subunit: leuD.
- (2R,3S)-3-Isopropylmalate => 4-Methyl-2-oxopentanoate. (2R,3S)-3-Isopropylmalate + NAD+ <=> 4-Methyl-2-oxopentanoate + CO2 + NADH + H+ (R10052, EC 1.1.1.85). Catalysed by 3-isopropylmalate dehydrogenase: J5O04_09070.
- 4-Methyl-2-oxopentanoate <=> L-Leucine. L-Leucine + 2-Oxoglutarate <=> 4-Methyl-2-oxopentanoate + L-Glutamate (R01090, EC 2.6.1.42). Catalysed by branched-chain amino acid aminotransferase: J5O04_09945.
- 4-Methyl-2-oxopentanoate => 3-Methylbutanoyl-CoA. 4-Methyl-2-oxopentanoate + CoA + NAD+ <=> 3-Methylbutanoyl-CoA + CO2 + NADH + H+ (R01651, EC 1.2.1.25). Catalysed by dihydrolipoyl dehydrogenase: lpdA.
- 2-(2'-Methylthio)ethylmalic acid <=> 3-(2'-Methylthio)ethylmalic acid (R08620, EC 4.2.1.170). Catalysed by 3-isopropylmalate/(R)-2-methylmalate dehydratase large subunit: leuC.
- Links 2-Oxo-5-methylthiopentanoic acid and Homomethionine. 2-Oxo-5-methylthiopentanoic acid + L-Amino acid <=> Homomethionine + 2-Oxo acid (R08622, EC 2.6.1.-). Catalysed by branched-chain amino acid aminotransferase: J5O04_09945.
- 2-(3'-Methylthio)propylmalic acid <=> 3-(3'-Methylthio)propylmalic acid (R08624, EC 4.2.1.170). Catalysed by 3-isopropylmalate/(R)-2-methylmalate dehydratase large subunit: leuC.
- Links 2-Oxo-6-methylthiohexanoic acid and Dihomomethionine. 2-Oxo-6-methylthiohexanoic acid + L-Amino acid <=> Dihomomethionine + 2-Oxo acid (R08626, EC 2.6.1.-). Catalysed by branched-chain amino acid aminotransferase: J5O04_09945.
- 2-(4'-Methylthio)butylmalic acid <=> 3-(4'-Methylthio)butylmalic acid (R08628, EC 4.2.1.170). Catalysed by 3-isopropylmalate/(R)-2-methylmalate dehydratase large subunit: leuC.
- 2-(5'-Methylthio)pentylmalic acid <=> 3-(5'-Methylthio)pentylmalic acid (R08634, EC 4.2.1.170). Catalysed by 3-isopropylmalate/(R)-2-methylmalate dehydratase large subunit: leuC.
- 2-(6'-Methylthio)hexylmalic acid <=> 3-(6'-Methylthio)hexylmalic acid (R08641, EC 4.2.1.170). Catalysed by 3-isopropylmalate/(R)-2-methylmalate dehydratase large subunit: leuC.
- 2-(7'-Methylthio)heptylmalic acid <=> 3-(7'-Methylthio)heptylmalic acid (R08645, EC 4.2.1.170). Catalysed by 3-isopropylmalate/(R)-2-methylmalate dehydratase large subunit: leuC.

[Modules complete in this genome]
- Valine/isoleucine biosynthesis, pyruvate => valine / 2-oxobutanoate => isoleucine (M00019)
- Ornithine biosynthesis, glutamate => ornithine (M00028)
- Citrate cycle, first carbon oxidation, oxaloacetate => 2-oxoglutarate (M00010)
- Citrate cycle, second carbon oxidation, 2-oxoglutarate => oxaloacetate (M00011)
- Leucine biosynthesis, 2-oxoisovalerate => 2-oxoisocaproate (M00432)
- Pyruvate oxidation, pyruvate => acetyl-CoA (M00307)
